Cysteine Metabolism in an organism or community that the file does not name
Subsystem of GCF_001421965 (apachecolab/GEM-Generation-Pipeline), a genome-scale metabolic model of an organism or community that the file does not name. It holds 19 reactions and 31 genes.
The model file names no subsystems; reactions are grouped by the subsystem or pathway that their identifiers have in BiGG, VMH, KEGG or MetaCyc, so a group may be only a fragment of its pathway.

1. 3-sulfino-alanine transaminase (irreversible), EC 2.6.1.1
   3-Sulfino-L-alanine + 2-Oxoglutarate + H+ ⇌ 3-Sulfinopyruvate + L-Glutamate  (cytosol)

2. Alanyl aminopeptidase (cys-gly), EC 3.4.11.1, 3.4.11.2, 3.4.11.23, 3.4.13.-, 3.4.13.18
   Cys Gly + H2O → L-Cysteine + Glycine  (cytosol)
   Genes: WP_055994389.1 or WP_055997275.1 or WP_055997354.1 or WP_056002383.1 or WP_156361641.1 or WP_235531597.1 or (WP_055994610.1 and WP_056004514.1 and WP_056004589.1)

3. Cysteine Desulfhydrase, EC 4.4.1.1, 4.4.1.28, 4.4.1.8
   L-Cysteine + H2O → Hydrogen sulfide + Ammonium + Pyruvate  (cytosol)
   Genes: WP_055998624.1 or WP_056003555.1

4. Cysteine synthase, EC 2.5.1.47, 2.5.1.65
   O-Acetyl-L-serine + Hydrogen sulfide → Acetate + L-Cysteine + H+  (cytosol)
   Genes: WP_055999676.1 or WP_055999829.1 or WP_235531872.1

5. Cysteine desulfurase
   L-Cysteine ⇌ L-Alanine + Sulfur  (cytosol)
   Genes: WP_235531597.1

6. Cysteine transaminase, EC 2.6.1.1, 2.6.1.3
   2-Oxoglutarate + L-Cysteine → L-Glutamate + Mercaptopyruvate  (cytosol)
   Genes: WP_055998924.1 or WP_055999222.1

7. 3-mercaptopyruvate sulfurtransferase, EC 2.8.1.2
   Hydrogen cyanide + Mercaptopyruvate → H+ + Pyruvate + Thiocyanate  (cytosol)
   Genes: WP_055998625.1

8. Cysteine synthase, EC 2.5.1.47, 2.5.1.65
   O-Acetyl-L-serine + Hydrogen sulfide → Acetate + L-Cysteine + H+  (cytosol)
   Genes: WP_055999829.1

9. ASPA2
   3-Sulfino-L-alanine + 2-Oxoglutarate + H+ → 3-Sulfinopyruvate + L-Glutamate  (cytosol)
   Genes: WP_055998924.1

10. Sulfate adenyltransferase, EC 2.7.7.4
   ATP + GTP + H2O + Sulfate → Adenosine 5'-phosphosulfate + GDP + Phosphate + Diphosphate  (cytosol)
   Genes: WP_056001995.1 or (WP_056001995.1 and WP_056001998.1)

11. Adenylyl-sulfate kinase, EC 2.7.1.25
   Adenosine 5'-phosphosulfate + ATP → ADP + H+ + 3'-Phosphoadenylyl sulfate  (cytosol)
   Genes: WP_056001998.1 or (WP_056001995.1 and WP_056001998.1)

12. Phosphoadenylyl-sulfate reductase (thioredoxin), EC 1.8.4.8
   3'-Phosphoadenylyl sulfate + Reduced thioredoxin → 2 H+ + Adenosine 3',5'-bisphosphate + Sulfite + Oxidized thioredoxin  (cytosol)
   Genes: WP_055995456.1 or WP_055995696.1 or WP_056000467.1 or WP_056003298.1

13. 3',5'-bisphosphate nucleotidase, EC 3.1.3.7, 3.1.3.97
   H2O + Adenosine 3',5'-bisphosphate → AMP + Phosphate  (cytosol)
   Genes: WP_055995746.1 or WP_156361591.1

14. Sulfite reductase (NADPH2), EC 1.8.1.2
   5 H+ + 3 NADPH + Sulfite → 3 H2O + Hydrogen sulfide + 3 NADP+  (cytosol)
   Genes: WP_055995447.1 or (WP_055995447.1 and WP_235531606.1)

15. Phosphoadenylyl-sulfate reductase (glutaredoxin), EC 1.8.4.8
   Glutaredoxin (reduced) + 3'-Phosphoadenylyl sulfate → Glutaredoxin (oxidized) + 2 H+ + Adenosine 3',5'-bisphosphate + Sulfite  (cytosol)
   Genes: WP_055994693.1 or WP_055997321.1 or WP_055998838.1

16. Serine O-acetyltransferase, EC 2.3.1.30
   Acetyl-CoA + L-Serine ⇌ O-Acetyl-L-serine + CoA  (cytosol)
   Genes: WP_056002918.1

17. Cysteine synthase  Thiosulfate, EC 2.5.1.47, 2.5.1.49, 4.2.99.8
   O-Acetyl-L-serine + Reduced thioredoxin + Thiosulfate → Acetate + L-Cysteine + H+ + Sulfite + Oxidized thioredoxin  (cytosol)
   Genes: WP_055999829.1

18. O-acetyl-L-serine sulfhydrylase, EC 2.5.1.47
   O-Acetyl-L-serine + Thiosulfate → Acetate + S-Sulfo-L-cysteine  (cytosol)
   Genes: WP_055999829.1

19. S-sulfo-L-cysteine sulfite lyase
   2 Reduced glutathione + S-Sulfo-L-cysteine → L-Cysteine + Oxidized glutathione + H+ + Sulfite  (cytosol)

Genes: WP_056001998.1, WP_056001995.1, WP_055999829.1, WP_055994389.1, WP_055997275.1, WP_055997354.1, WP_056002383.1, WP_156361641.1, WP_235531597.1, WP_055994610.1, WP_056004514.1, WP_056004589.1, WP_055998924.1, WP_055995746.1, WP_156361591.1, WP_055998624.1, WP_056003555.1, WP_055999676.1, WP_235531872.1, WP_055999222.1, WP_055998625.1, WP_055995456.1, WP_055995696.1, WP_056000467.1, WP_056003298.1, WP_055994693.1, WP_055997321.1, WP_055998838.1, WP_056002918.1, WP_055995447.1, WP_235531606.1